workspaceWorkingMsiModel25Aug (franciscozorrilla/Chalmers-iGEM2018): Fructose and mannose metabolism
Organism: an organism or community that the file does not name
18 reactions and 33 genes.

reaction | equation | compartment | EC | gene rule | PMID
HMR_4315 | D-glucitol + NAD+ <=> fructose + H+ + NADH | system | 1.1.1.14 | SORD | -
HMR_4310 | ATP + fructose => ADP + fructose-1-phosphate | system | 2.7.1.3 | KHK | -
HMR_4318 | ATP + fructose => ADP + fructose-3-phosphate | system | 2.7.1.- | FAM20B or FN3KRP or NOL9 or FN3K or FGGY | -
HMR_4319 | ATP + fructose => ADP + fructose-6-phosphate | system | 2.7.1.1 | HKDC1 or HK1 or HK2 or HK3 | -
HMR_4297 | ATP + fructose-6-phosphate => ADP + fructose-2,6-bisphosphate | system | 2.7.1.105 | PFKFB4 or PFKFB2 or PFKFB1 or PFKFB3 | -
HMR_4383 | fructose-6-phosphate <=> mannose-6-phosphate | system | 5.3.1.8 | MPI | -
HMR_4385 | mannose-6-phosphate => mannose-1-phosphate | system | 5.4.2.8 | POLR3H or PMM1 or PMM2 | -
HMR_4320 | ATP + mannose-1-phosphate => ADP + D-mannose-1,6-bisphosphate | system | 2.7.1.- | FAM20B or FN3KRP or NOL9 or FN3K or FGGY | -
HMR_4386 | GDP + mannose-1-phosphate => GDP-mannose + Pi | system | 2.7.7.22, 2.7.7.13 | GMPPA or RNF123 or GMPPB or AMIGO3 | -
HMR_4399 | GDP-mannose => GDP-4-dehydro-6-deoxy-D-mannose + H2O | system | 4.2.1.47 | GMDS | -
HMR_4400 | GDP-4-dehydro-6-deoxy-D-mannose + H+ + NADH => GDP-L-fucose + NAD+ | system | 1.1.1.271 | TSTA3 | -
HMR_4401 | GDP-L-fucose + PPi <=> GTP + L-fucose-1-phosphate | system | 2.7.7.30 | TNNI3K or FPGT | -
HMR_4402 | 6-deoxy-L-galactose + ATP <=> ADP + L-fucose-1-phosphate | system | 2.7.1.52 | FUK | -
HMR_4387 | GTP + mannose-1-phosphate => GDP-mannose + PPi | system | 2.7.7.13 | GMPPA or GMPPB | -
HMR_4316 | D-glucitol + NADP+ <=> glucose + H+ + NADPH | system | 1.1.1.21 | AKR1B1 or AKR1B10 | -
HMR_4317 | ATP + D-glucitol => ADP + sorbitol-3-phosphate | system | 2.7.1.- | FAM20B or FN3KRP or NOL9 or FN3K or FGGY | -
HMR_4356 | DHAP + glyceraldehyde => fructose-1-phosphate | system | 4.1.2.13 | ALDOC or ALDOB or ALDOA | -
HMR_4403 | 6-deoxy-L-galactose => L-fuculose | system | 5.3.1.25 | - | -